# Cardiolipin Biosynthesis CL(15:0/i-17:0/i-21:0/i-24:0) (SMP0663830)

Organism: Rattus norvegicus
Category: Metabolite Pathway / Metabolic
Propagated by homology from SMP0223316

## Summary
Cardiolipin (CL) is an important component of the inner mitochondrial membrane where it constitutes about 20% of the total lipid composition. It is essential for the optimal function of numerous enzymes that are involved in mitochondrial energy metabolism (Wikipedia). Cardiolipin biosynthesis occurs mainly in the mitochondria, but there also exists an alternative synthesis route for CDP-diacylglycerol that takes place in the endoplasmic reticulum. This second route may supplement this pathway. All membrane-localized enzymes are coloured dark green in the image. First, dihydroxyacetone phosphate (or glycerone phosphate) from glycolysis is used by the cytosolic enzyme glycerol-3-phosphate dehydrogenase [NAD(+)] to synthesize sn-glycerol 3-phosphate. Second, the mitochondrial outer membrane enzyme glycerol-3-phosphate acyltransferase esterifies an acyl-group to the sn-1 position of sn-glycerol 3-phosphate to form 1-acyl-sn-glycerol 3-phosphate (lysophosphatidic acid or LPA). Third, the enzyme 1-acyl-sn-glycerol-3-phosphate acyltransferase converts LPA into phosphatidic acid (PA or 1,2-diacyl-sn-glycerol 3-phosphate) by esterifying an acyl-group to the sn-2 position of the glycerol backbone. PA is then transferred to the inner mitochondrial membrane to continue cardiolipin synthesis. Fourth, magnesium-dependent phosphatidate cytidylyltransferase catalyzes the conversion of PA into CDP-diacylglycerol. Fifth, CDP-diacylglycerol--glycerol-3-phosphate 3-phosphatidyltransferase synthesizes phosphatidylglycerophosphate (PGP). Sixth, phosphatidylglycerophosphatase and protein-tyrosine phosphatase dephosphorylates PGP to form phosphatidylglycerol (PG). Last, cardiolipin synthase catalyzes the synthesis of cardiolipin by transferring a phosphatidyl group from a second CDP-diacylglycerol to PG. It requires a divalent metal cation cofactor.

## References
PMID 15057822, PMID 22673903, PMID 15489334, PMID 15632090